AspWSBS2006 (maureencarey/paradigm): genome-scale metabolic model of an organism or community that the file does not name
File with_biomass_AspWSBS2006.xml in the GitHub repository maureencarey/paradigm.

The model has 709 reactions, 771 metabolites and 181 genes. Metabolites by compartment: cytosol 626, extracellular space 131, periplasm 8, mitochondrion 2, compartment x 1, chloroplast 1, compartment f 1, extracellular 1.
The model file names no subsystems; reactions are grouped by the subsystem or pathway that their identifiers have in BiGG, VMH, KEGG or MetaCyc, so a group may be only a fragment of its pathway.

Subsystems (reactions, genes):
- Exchange and demand reactions: 133, 0
- Transport: 101, 20
- Glycerolipid metabolism: 56, 3
- Nucleotide Salvage Pathway: 41, 19
- Transport, extracellular: 41, 7
- Reactions with no subsystem: 37, 17
- Glycerophospholipid metabolism: 24, 5
- Cofactor and Prosthetic Group Biosynthesis: 22, 14
- Cell Envelope Biosynthesis: 20, 12
- tRNA charging: 18, 23
- Alternate Carbon Metabolism: 16, 16
- Glycolysis / Gluconeogenesis: 13, 11
- N-Glycan biosynthesis: 10, 5
- Lipids: 10, 2
- Pentose phosphate pathway: 10, 6
- Fatty acid activation: 8, 1
- Phospholipid Biosynthesis: 8, 8
- Cysteine Metabolism: 8, 7
- Membrane Lipid Metabolism: 8, 0
- Transport, Inner Membrane: 7, 1
- Nucleotides: 7, 5
- Glutamate metabolism: 6, 4
- Purine metabolism: 5, 3
- Oxidative Phosphorylation: 4, 7
- Nucleotide Metabolism: 4, 5
- Inositol phosphate metabolism: 4, 2
- Tyrosine, Tryptophan, and Phenylalanine Metabolism: 4, 2
- Energy Metabolism: 4, 2
- Fatty Acid Metabolism: 4, 1
- Alanine and Aspartate Metabolism: 3, 3
- Aminosugars metabolism: 3, 3
- Redox Metabolism: 3, 1
- Purine and Pyrimidine Biosynthesis: 3, 6
- Methionine Metabolism: 3, 2
- Fructose and mannose metabolism: 3, 2
- Folate biosynthesis: 3, 1
- Biomass and maintenance functions: 2, 6
- Folate Metabolism: 2, 2
- Fatty acid synthesis: 2, 1
- Fatty Acid Degradation: 2, 1
- Pyrimidine metabolism: 2, 1
- Starch and sucrose metabolism: 2, 1
- Citric Acid Cycle: 2, 2
- Lipopolysaccharide Biosynthesis / Recycling: 2, 1
- One carbon pool by folate: 2, 1
- Cholesterol metabolism: 2, 1
- Histidine metabolism: 1, 1
- Transport, Peroxisomal: 1, 1
- Aminosugar metabolism: 1, 1
- iron metabolism: 1, 2
- ATP-driven transport: 1, 1
- Inositol Metabolism: 1, 1
- Transport, chloroplast: 1, 1
- Transport, mitochondria: 1, 1
- Pyruvate metabolism: 1, 1
- Glutathione metabolism: 1, 1
- ROS Detoxification: 1, 1
- Cofactor and Prosthetic Group Metabolism: 1, 3
- Arginine and proline metabolism: 1, 1
- Riboflavin metabolism: 1, 1
- Fatty acid biosynthesis: 1, 1
- Transport, Mitochondrial: 1, 1
- Amino sugar and nucleotide sugar metabolism: 1, 1
- High-mannose type N-glycan biosynthesis: 1, 1
- Glycine and Serine Metabolism: 1, 1
- Methylglyoxal Metabolism: 1, 1
- Other Amino Acid Metabolism: 1, 1
- NAD Metabolism: 1, 1
- TCA cycle: 1, 1
- Quinone Biosynthesis: 1, 1
- Nitrite metabolism: 1, 1
- Lipid & Cell Wall Metabolism: 1, 1
- Cell wall: 1, 2
- Anaplerotic Reactions: 1, 1
- Translation: 1, 1
- Thiamin Biosynthesis: 1, 1
- Transport, flagella: 1, 1
- Alternate Carbon, Butanediol Metabolism: 1, 1
- Vitamins & Cofactor Biosynthesis: 1, 0
- Valine, leucine and isoleucine degradation: 1, 0
- Intracellular demand: 1, 0

Biomass reaction generic_biomass: 0.1364 L-Alanine + 0.1349 L-Arginine + 0.6245 L-Asparagine + 0.2994 L-Aspartate + 60.01 ATP + 0.0674 L-Cysteine + 0.1353 L-Glutamine + 0.3505 L-Glutamate + 0.1827 Glycine + 0.1063 L-Histidine + 0.3566 L-Isoleucine + 0.3405 L-Leucine + 0.5124 L-Lysine + 0.1019 L-Methionine + 0.1823 L-Phenylalanine + 0.1085 L-Proline + 0.3055 L-Serine + 0.2045 L-Threonine + 0.02095 L-Tryptophan + 0.1379 L-Tyrosine + 0.203 L-Valine => 59.81 ADP + biomass + 59.81 H+ + 59.806 Phosphate

Biomass reaction protein aggregate reaction for biomass: 0.1364 L-Alanyl-tRNA(Ala) + 0.1349 L-Arginyl-tRNA(Arg) + 0.6245 L-Asparaginyl-tRNA(Asn) + 0.2994 L-Aspartyl-tRNA(Asp) + 0.0674 L-Cysteinyl-tRNA(Cys) + 0.1 N Formylmethionyl tRNA + 0.1353 L-Glutaminyl-tRNA(Gln) + 0.3505 L-Glutamyl-tRNA(Glu) + 0.1827 Glycyl-tRNA(Gly) + 0.1063 L-Histidyl-tRNA(His) + 0.3566 L-Isoleucyl-tRNA(Ile) + 0.3405 L-Leucyl-tRNA(Leu) + 0.5124 L-Lysine-tRNA (Lys) + 0.1019 L-Methionyl-tRNA (Met) + 0.1823 L-Phenylalanyl-tRNA(Phe) + 0.1085 L-Prolyl-tRNA(Pro) + 0.3055 L Seryl tRNA Ser + 0.2045 L-Threonyl-tRNA(Thr) + 0.02095 L-Tryptophanyl-tRNA(Trp) + 0.1379 L-Tyrosyl-tRNA(Tyr) + 0.203 L-Valyl-tRNA(Val) => protein